D-glucuronate degradation I in Nostoc punctiforme
Subsystem of Nostoc-punctiforme (paromita98/RECONSTRUCTION-OF-GENOME-SCALE-METABOLIC-MODEL), a genome-scale metabolic model of Nostoc punctiforme. It holds 3 reactions.

1. L-Gulonate:NADP+ 6-oxidoreductase, EC 1.1.1.19
   NADP + Gulonate <-> H+ + NADPH + Glucuronate  (cytosol)

2. Xylitol:NADP+ 4-oxidoreductase (L-xylulose-forming), EC 1.1.1.10
   NADP + Xylitol <-> H+ + NADPH + L-Lyxulose  (cytosol)

3. L-Gulonate:NADP+ 6-oxidoreductase, EC 1.1.1.19
   NADP + Gulonate <-> H+ + NADPH + beta-D-Glucuronic acid  (cytosol)